One subsystem of KBase model GCF_001050115.1, a genome-scale metabolic model of Bacillus smithii: 4 reactions and 5 genes.
The model file names no subsystems; reactions are grouped by the subsystem or pathway that their identifiers have in BiGG, VMH, KEGG or MetaCyc, so a group may be only a fragment of its pathway.

reaction | equation | compartment | EC | gene rule | PMID
2-phenylacetamide amidohydrolase | H2O + H+ + 2-Phenylacetamide <-> NH3 + PACT | cytosol | 3.5.1.4 | BSM4216_RS14140 | -
(S)-3-hydroxyacyl-CoA:NAD+ oxidoreductase | NAD + 4 H+ + (3S)-3-Hydroxyadipyl-CoA <-> NADH + 3-Oxoadipyl-CoA | cytosol | 1.1.1.157, 1.1.1.35 | BSM4216_RS06855 and BSM4216_RS12830 | -
4-hydroxy-2-oxopentanoate pyruvate-lyase (acetaldehyde-forming) | Pyruvate + Acetaldehyde <-> 4-Hydroxy-2-oxovalerate | cytosol | 4.1.3.39 | dmpG [BSM4216_RS03890] | -
L-Phenylalanine:2-oxoglutarate aminotransferase | 2-Oxoglutarate + L-Phenylalanine <-> L-Glutamate + Phenylpyruvate | cytosol | 2.6.1.1, 2.6.1.5, 2.6.1.57 | hisC [BSM4216_RS09565] | -

Genes: BSM4216_RS14140, BSM4216_RS06855, BSM4216_RS12830, dmpG, hisC

Subsystem: Phenylalanine metabolism